Achromobacter xylosoxidans GCA_001038045.1 (cristalzucsd/Achromobacter_xylosoxidans): Pentose phosphate pathway
Organism: Achromobacter xylosoxidans
11 reactions and 11 genes.
The model file names no subsystems; reactions are grouped by the subsystem or pathway that their identifiers have in BiGG, VMH, KEGG or MetaCyc, so a group may be only a fragment of its pathway.

reaction | equation | compartment | EC | gene rule | PMID
FBA3: Sedoheptulose 1,7-bisphosphate D-glyceraldehyde-3-phosphate-lyase | Sedoheptulose 1,7-bisphosphate <=> Dihydroxyacetone phosphate + D-Erythrose 4-phosphate | cytoplasm | 4.1.2.13 | G_KMJ88143__46__1 | -
TALA: Transaldolase | Glyceraldehyde 3-phosphate + Sedoheptulose 7-phosphate <=> D-Erythrose 4-phosphate + D-Fructose 6-phosphate | cytoplasm | 2.2.1.2 | G_KMJ88195__46__1 or G_KMJ88195__46__1 | -
TKT2: Transketolase | D-Xylulose 5-phosphate + D-Erythrose 4-phosphate <=> Glyceraldehyde 3-phosphate + D-Fructose 6-phosphate | cytoplasm | 2.2.1.1 | (G_KMJ92284__46__1 and G_KMJ92285__46__1) or G_KMJ88185__46__1 | -
TKT1: Transketolase | Alpha-D-Ribose 5-phosphate + D-Xylulose 5-phosphate <=> Glyceraldehyde 3-phosphate + Sedoheptulose 7-phosphate | cytoplasm | 2.2.1.1 | G_KMJ88185__46__1 or G_KMJ92285__46__1 or G_KMJ88185__46__1 | -
RPI: Ribose-5-phosphate isomerase | Alpha-D-Ribose 5-phosphate <=> D-Ribulose 5-phosphate | cytoplasm | 5.3.1.6 | G_KMJ87483__46__1 | -
RPE: Ribulose 5-phosphate 3-epimerase | D-Ribulose 5-phosphate <=> D-Xylulose 5-phosphate | cytoplasm | 5.1.3.1 | G_KMJ88620__46__1 | -
G6PDH2r: Glucose 6-phosphate dehydrogenase | NADP+ + D-Glucose 6-phosphate <=> H+ + 6-phospho-D-glucono-1,5-lactone + NADPH | cytoplasm | 1.1.1.363, 1.1.1.49 | G_KMJ87739__46__1 | -
PGL: 6-phosphogluconolactonase | H2O + 6-phospho-D-glucono-1,5-lactone => H+ + 6-Phospho-D-gluconate | cytoplasm | 3.1.1.31 | G_KMJ92635__46__1 | -
EDD: 6-phosphogluconate dehydratase | 6-Phospho-D-gluconate => H2O + 2-Dehydro-3-deoxy-D-gluconate 6-phosphate | cytoplasm | 4.2.1.12 | G_KMJ87572__46__1 | -
EDA: 2-dehydro-3-deoxy-phosphogluconate aldolase | 2-Dehydro-3-deoxy-D-gluconate 6-phosphate => Glyceraldehyde 3-phosphate + Pyruvate | cytoplasm | 4.1.2.14, 4.1.2.55 | G_KMJ89438__46__1 | -
GND: Phosphogluconate dehydrogenase | 6-Phospho-D-gluconate + NADP+ => D-Ribulose 5-phosphate + NADPH + CO2 | cytoplasm | 1.1.1.44, 1.1.1.351 | - | -

Genes: G_KMJ89438__46__1, G_KMJ88620__46__1, G_KMJ88195__46__1, G_KMJ88185__46__1, G_KMJ92285__46__1, G_KMJ87572__46__1, G_KMJ88143__46__1, G_KMJ92284__46__1, G_KMJ87483__46__1, G_KMJ87739__46__1, G_KMJ92635__46__1